Triacylglycerol synthesis in Homo sapiens
Subsystem of Th1_SpecificModel_matlab (HelikarLab/COMO), a genome-scale metabolic model of Homo sapiens. It holds 5 reactions and 14 genes.

1. Glycerol-3-phosphate acyltransferase, EC 2.3.1.15
   R Total Coenzyme A + Glycerol 3-Phosphate -> Lysophosphatidic Acid + CoA + 2 H+  (cytoplasm)
   Genes: GPAM or MBOAT2

2. 1-acylglycerol-3-phosphate O-acyltransferase 1, EC 2.3.1.51
   R Total 2 Coenzyme A + Lysophosphatidic Acid + 2 H+ -> CoA + Phosphatidate  (cytoplasm)
   Genes: AGPAT2 or GPAT4 or AGPAT4 or AGPAT3 or AGPAT5 or AGPAT1 or MBOAT2
   Note: FULLR corresponds to acyl/R groups in texts. NJ

3. Diacylglycerol acyltransferase, EC 1.14.19.1
   R Total 3 Coenzyme A + Diglyceride -> CoA + Triglyceride  (cytoplasm)
   Genes: DGAT1 or DGAT2
   Note: FULLR corresponds to acyl/R groups in texts. NJ

4. Lipase, EC 3.1.1.3
   H2O + Triglyceride -> R Total 3 Position + Diglyceride + H+  (cytoplasm)
   Genes: LPL or LIPC or CEL or PNPLA3
   Note: carbonyl and extra H accounted for in R group NJ

5. Lipase, EC 3.1.1.3
   Diglyceride + H2O -> R Total + H+ + Monoacylglycerol 2  (cytoplasm)
   Genes: LPL or CEL
   Note: FULLR corresponds to acyl/R groups in texts. NJ

Genes: AGPAT2, GPAT4, AGPAT4, AGPAT3, AGPAT5, AGPAT1, MBOAT2, DGAT1, DGAT2, GPAM, LPL, LIPC, CEL, PNPLA3